SRR9221964.asm1 (Gibbons-Lab/2021_microbiome_course_data): Nucleotides
Organism: an organism or community that the file does not name
7 reactions and 5 genes.
The model file names no subsystems; reactions are grouped by the subsystem or pathway that their identifiers have in BiGG, VMH, KEGG or MetaCyc, so a group may be only a fragment of its pathway.

1. Adenylate kinase (d form) (ADKd)
   DAMP + DATP ⇌ 2 DADP  (cytosol)
   Genes: k141_1803_96

2. ADPglucose diphosphatase (ADPGLC), EC 3.6.1.13, 3.6.1.21, 3.6.1.9
   ADPglucose + H2O → AMP + D-Glucose 1-phosphate + 2 H+  (cytosol)
   Genes: k141_1844_101

3. Adenylate kinase (CPK1)
   CMP + CTP ⇌ 2 CDP  (cytosol)
   Genes: k141_1660_4 or k141_1803_96

4. Adenylate kinase (CYTK2_1)
   CTP + DCMP ⇌ CDP + DCDP  (cytosol)
   Genes: k141_1660_4 or k141_1803_96

5. Nucleoside-diphosphatase (dUDP) (NDP8), EC 3.6.1.23
   DUDP + H2O → DUMP + H+ + Phosphate  (cytosol)
   Genes: k141_1877_2

6. Nucleoside-diphosphate kinase (ATP dIDP) (NDPK10), EC 2.7.4.6
   ATP + DIDP; 2'-deoxyinosine-5'-diphosphate(3-) ⇌ ADP + DITP(4-)  (cytosol)
   Genes: k141_37_2

7. Sulfate adenylyltransferase (SADT), EC 2.7.7.4
   ATP + H+ + Sulfate → Adenosine 5'-phosphosulfate + Diphosphate  (cytosol)